Pathway: Lipoic acid metabolism - Nitratidesulfovibrio vulgaris RCH1
KEGG pathway dvg00785
Organism: Nitratidesulfovibrio vulgaris RCH1 (Prokaryotes > Bacteria > Thermodesulfobacteriota > Nitratidesulfovibrio)
Derived from the reference map by orthology, which does not show that the pathway is active here.
Class: Metabolism > Metabolism of cofactors and vitamins

[Lipoic acid biosynthesis, plants and bacteria, octanoyl-ACP => dihydrolipoyl-E2/H (module M00881, complete in this genome)]
(1) Octanoyl-[acp] => [Lipoyl-carrier protein E2]-N6-octanoyl-L-lysine. Octanoyl-[acp] + Lipoyl-carrier protein E2 <=> [Lipoyl-carrier protein E2]-N6-octanoyl-L-lysine + Acyl-carrier protein (R12427, EC 2.3.1.181). Catalysed by lipoyl(octanoyl) transferase: Deval_0836.
(2) [Lipoyl-carrier protein E2]-N6-octanoyl-L-lysine => Enzyme N6-(dihydrolipoyl)lysine. [Lipoyl-carrier protein E2]-N6-octanoyl-L-lysine + [Fe-S] cluster scaffold protein carrying a [4Fe-4S]2+ cluster + 2 S-Adenosyl-L-methionine + 2 Reduced [2Fe-2S] ferredoxin + 8 H+ <=> Enzyme N6-(dihydrolipoyl)lysine + [Fe-S] cluster scaffold protein + 2 Hydrogen sulfide + 4 Fe2+ + 2 L-Methionine + 2 5'-Deoxyadenosine + 2 Oxidized [2Fe-2S] ferredoxin (R12423, EC 2.8.1.8). Catalysed by lipoyl synthase: Deval_0835.
(3) From the substrate of step 1: Octanoyl-[acp] => [Glycine cleavage system H]-N6-octanoyl-L-lysine. Octanoyl-[acp] + Glycine cleavage system H <=> [Glycine cleavage system H]-N6-octanoyl-L-lysine + Acyl-carrier protein (R12428, EC 2.3.1.181). Catalysed by lipoyl(octanoyl) transferase: Deval_0836.
(4) [Glycine cleavage system H]-N6-octanoyl-L-lysine => Dihydrolipoylprotein. [Glycine cleavage system H]-N6-octanoyl-L-lysine + [Fe-S] cluster scaffold protein carrying a [4Fe-4S]2+ cluster + 2 S-Adenosyl-L-methionine + 2 Reduced [2Fe-2S] ferredoxin + 8 H+ <=> Dihydrolipoylprotein + [Fe-S] cluster scaffold protein + 2 Hydrogen sulfide + 4 Fe2+ + 2 L-Methionine + 2 5'-Deoxyadenosine + 2 Oxidized [2Fe-2S] ferredoxin (R12424, EC 2.8.1.8). Catalysed by lipoyl synthase: Deval_0835.

[Glycine cleavage system (module M00621, complete in this genome)]
(1) Glycine + Lipoylprotein <=> [Protein]-S8-aminomethyldihydrolipoyllysine + CO2 (R03425, EC 1.4.4.2). Catalysed by glycine cleavage system P protein (glycine dehydrogenase) subunit 1: Deval_1862; glycine cleavage system P protein (glycine dehydrogenase) subunit 2: Deval_1863.
(2) [Protein]-S8-aminomethyldihydrolipoyllysine + Tetrahydrofolate <=> Dihydrolipoylprotein + 5,10-Methylenetetrahydrofolate + Ammonia (R04125, EC 2.1.2.10). Catalysed by glycine cleavage system T protein (aminomethyltransferase): Deval_1608.
(3) Dihydrolipoylprotein <=> Lipoylprotein. Dihydrolipoylprotein + NAD+ <=> Lipoylprotein + NADH + H+ (R03815, EC 1.8.1.4). Catalysed by dihydrolipoyl dehydrogenase: Deval_1864.
(4) From the substrate of step 2: Glycine + Tetrahydrofolate => Ammonia + 5,10-Methylenetetrahydrofolate. Glycine + Tetrahydrofolate + NAD+ <=> 5,10-Methylenetetrahydrofolate + Ammonia + CO2 + NADH + H+ (R01221, EC 1.4.1.27). Catalysed by glycine cleavage system P protein (glycine dehydrogenase) subunit 1: Deval_1862; glycine cleavage system P protein (glycine dehydrogenase) subunit 2: Deval_1863; dihydrolipoyl dehydrogenase: Deval_1864; glycine cleavage system T protein (aminomethyltransferase): Deval_1608; glycine cleavage system H protein: Deval_1861.

[Further reactions]
* Enzyme N6-(dihydrolipoyl)lysine <=> Enzyme N6-(lipoyl)lysine. Enzyme N6-(dihydrolipoyl)lysine + NAD+ <=> Enzyme N6-(lipoyl)lysine + NADH + H+ (R07618, EC 1.8.1.4). Catalysed by dihydrolipoyl dehydrogenase: Deval_1864.

[Modules complete in this genome]
* Glycine cleavage system (M00621)
* Pyruvate oxidation, pyruvate => acetyl-CoA (M00307)
* Lipoic acid biosynthesis, plants and bacteria, octanoyl-ACP => dihydrolipoyl-E2/H (M00881)
